Cardiolipin Biosynthesis CL(i-14:0/i-14:0/a-25:0/a-13:0) (SMP0062383, PW063335)

Organism: Homo sapiens
Category: Disease

Description
Cardiolipin (CL) is an important component of the inner mitochondrial membrane where it constitutes about 20% of the total lipid composition. It is essential for the optimal function of numerous enzymes that are involved in mitochondrial energy metabolism. (Wikipedia) Cardiolipin biosynthesis occurs mainly in the mitochondria, but there also exists an alternative synthesis route for CDP-diacylglycerol that takes place in the endoplasmic reticulum. This second route may supplement this pathway. All membrane-localized enzymes are coloured dark green in the image. First, dihydroxyacetone phosphate (or glycerone phosphate) from glycolysis is used by the cytosolic enzyme glycerol-3-phosphate dehydrogenase [NAD(+)] to synthesize sn-glycerol 3-phosphate. Second, the mitochondrial outer membrane enzyme glycerol-3-phosphate acyltransferase esterifies an acyl-group to the sn-1 position of sn-glycerol 3-phosphate to form 1-acyl-sn-glycerol 3-phosphate (lysophosphatidic acid or LPA). Third, the enzyme 1-acyl-sn-glycerol-3-phosphate acyltransferase converts LPA into phosphatidic acid (PA or 1,2-diacyl-sn-glycerol 3-phosphate) by esterifying an acyl-group to the sn-2 position of the glycerol backbone. PA is then transferred to the inner mitochondrial membrane to continue cardiolipin synthesis. Fourth, magnesium-dependent phosphatidate cytidylyltransferase catalyzes the conversion of PA into CDP-diacylglycerol. Fifth, CDP-diacylglycerol--glycerol-3-phosphate 3-phosphatidyltransferase synthesizes phosphatidylglycerophosphate (PGP). Sixth, phosphatidylglycerophosphatase and protein-tyrosine phosphatase dephosphorylates PGP to form phosphatidylglycerol (PG). Last, cardiolipin synthase catalyzes the synthesis of cardiolipin by transferring a phosphatidyl group from a second CDP-diacylglycerol to PG. It requires a divalent metal cation cofactor. Newly synthesized cardiolipins undergo remodeling, a process carried out by the enzyme tafazzin. A mutated tafazzin gene disrupts this post-synthetic remodeling and causes Barth syndrome (BTHS), an X-linked human disease (PMID: 16973164). BTHS patients seem to lack acyl specificity and consequently, many potential cardiolipin species can exist (PMID: 16226238).

Reactions and transport
1. NADH + Dihydroxyacetone phosphate + Hydrogen Ion => NAD + Glycerol 3-phosphate; enzyme: Glycerol-3-phosphate dehydrogenase [NAD(+)], cytoplasmic (GPD1)
2. Isotetradecanoyl-CoA + Glycerol 3-phosphate => Coenzyme A + LPA(i-14:0/0:0); enzyme: Glycerol-3-phosphate acyltransferase 1, mitochondrial (GPAM)
3. LPA(i-14:0/0:0) + Isotetradecanoyl-CoA => Coenzyme A + PA(i-14:0/i-14:0); enzyme: 1-acyl-sn-glycerol-3-phosphate acyltransferase epsilon (AGPAT5)
4. PA(i-14:0/i-14:0) + Cytidine triphosphate => CDP-DG(i-14:0/i-14:0) + Pyrophosphate; enzyme: Phosphatidate cytidylyltransferase 2 (CDS2); EC 2.7.7.41
5. CDP-DG(i-14:0/i-14:0) + Glycerol 3-phosphate => Cytidine monophosphate + PGP(i-14:0/i-14:0); enzyme: CDP-diacylglycerol--glycerol-3-phosphate 3-phosphatidyltransferase, mitochondrial (PGS1); EC 2.7.8.5
6. PGP(i-14:0/i-14:0) + Water => PG(i-14:0/i-14:0) + Phosphate; enzyme: Phosphatidylglycerophosphatase and protein-tyrosine phosphatase 1 (PTPMT1)
7. PG(i-14:0/i-14:0) + CDP-DG(a-25:0/a-13:0) => Cytidine monophosphate + CL(i-14:0/i-14:0/a-25:0/a-13:0); enzyme: Cardiolipin synthase (CRLS1)

Linked pathways
Glycolysis via Dihydroxyacetone phosphate

Proteins
Phosphatidate cytidylyltransferase 2 (CDS2, O95674); Cardiolipin synthase (CRLS1, Q9UJA2); CDP-diacylglycerol--glycerol-3-phosphate 3-phosphatidyltransferase, mitochondrial (PGS1, Q32NB8); Glycerol-3-phosphate acyltransferase 1, mitochondrial (GPAM, Q9HCL2); Glycerol-3-phosphate dehydrogenase [NAD(+)], cytoplasmic (GPD1, P21695); Phosphatidylglycerophosphatase and protein-tyrosine phosphatase 1 (PTPMT1, Q8WUK0); 1-acyl-sn-glycerol-3-phosphate acyltransferase epsilon (AGPAT5, Q9NUQ2)

Metabolites
CDP-DG(a-25:0/a-13:0); CDP-DG(i-14:0/i-14:0); CL(i-14:0/i-14:0/a-25:0/a-13:0); Coenzyme A; Cytidine monophosphate; Cytidine triphosphate; Dihydroxyacetone phosphate; Glycerol 3-phosphate; Hydrogen Ion; Isotetradecanoyl-CoA; LPA(i-14:0/0:0); NAD; NADH; PA(i-14:0/i-14:0); PG(i-14:0/i-14:0); PGP(i-14:0/i-14:0); Phosphate; Pyrophosphate; Water

References
PMID 16678169, PMID 21173190, PMID 22409430, PMID 18238778, PMID 16460752, PMID 24549054, PMID 7772607, PMID 14702039, PMID 17974005